SRR9220469.asm1 (Gibbons-Lab/2021_microbiome_course_data): Valine, leucine and isoleucine degradation
Organism: an organism or community that the file does not name
5 reactions and 3 genes.
The model file names no subsystems; reactions are grouped by the subsystem or pathway that their identifiers have in BiGG, VMH, KEGG or MetaCyc, so a group may be only a fragment of its pathway.

reaction | equation | compartment | EC | gene rule | PMID
MCCC: Methylcrotonoyl-CoA carboxylase | 3-Methylbut-2-enoyl-CoA + ATP + Bicarbonate -> 3-Methylglutaconyl-CoA + ADP + H+ + Phosphate | cytosol | 6.4.1.4 | k141_19_192 and k141_19_193 | -
MGCH: Methylglutaconyl-CoA hydratase | 3-Methylglutaconyl-CoA + H2O <-> Hydroxymethylglutaryl CoA | cytosol | 4.2.1.18 | - | -
OIVD1r: 2-oxoisovalerate dehydrogenase (acylating; 4-methyl-2-oxopentaoate) | 4-Methyl-2-oxopentanoate + Coenzyme A + Nicotinamide adenine dinucleotide <-> CO2 + Isovaleryl-CoA + Nicotinamide adenine dinucleotide - reduced | cytosol | 1.2.1.25 | k141_1_532 | -
OIVD2: 2-oxoisovalerate dehydrogenase (acylating; 3-methyl-2-oxobutanoate) | 3-Methyl-2-oxobutanoate + Coenzyme A + Nicotinamide adenine dinucleotide -> CO2 + Isobutyryl-CoA + Nicotinamide adenine dinucleotide - reduced | cytosol | 1.2.1.25 | k141_1_532 | -
OIVD3: 2-oxoisovalerate dehydrogenase (acylating; 3-methyl-2-oxopentanoate) | (S)-3-Methyl-2-oxopentanoate + Coenzyme A + Nicotinamide adenine dinucleotide -> 2-Methylbutanoyl-CoA + CO2 + Nicotinamide adenine dinucleotide - reduced | cytosol | 1.2.1.25 | k141_1_532 | -

Genes: k141_19_192, k141_19_193, k141_1_532